Cofactor and Prosthetic Group Biosynthesis in Streptococcus gordonii str. Challis substr. CH1
Subsystem of KBase model GCF_000017005.1, a genome-scale metabolic model of Streptococcus gordonii str. Challis substr. CH1. It holds 3 reactions and 1 gene.
The model file names no subsystems; reactions are grouped by the subsystem or pathway that their identifiers have in BiGG, VMH, KEGG or MetaCyc, so a group may be only a fragment of its pathway.

1. thiazole phosphate synthesis
   ATP + L-Tyrosine + L-Cysteine + 1-deoxy-D-xylulose5-phosphate -> H2O + CO2 + PPi + AMP + L-Alanine + 2 H+ + 4-Methyl-5--2-phosphoethyl-thiazole + 4-Hydroxy-benzylalcohol  (cytosol)
   Genes: SGO_RS06015

2. S-adenosylmethione:2-demethylmenaquinone methyltransferase
   S-Adenosyl-L-methionine + 2-Demethylmenaquinone 8 -> S-Adenosyl-homocysteine + H+ + Menaquinone 8  (cytosol)

3. 4-amino-2-methyl-5-phosphomethylpyrimidine synthetase
   H2O + NAD + AIR -> NADH + 2 Formate + 4 H+ + 4-Amino-5-phosphomethyl-2-methylpyrimidine  (cytosol)